Pathway: Oxidative phosphorylation - Mycobacteroides abscessus subsp. bolletii 50594
KEGG pathway mabb00190
Organism: Mycobacteroides abscessus subsp. bolletii 50594 (Prokaryotes > Bacteria > Actinomycetota > Mycobacteroides)
The steps and any description are KEGG's general ones. This genome's genes are matched to them by orthology.
Class: Metabolism > Energy metabolism

Reactions
  Succinate + Quinone => Fumarate + Hydroquinone. Quinone + Succinate <=> Hydroquinone + Fumarate (R02164, EC 1.3.5.1). Catalysed by succinate dehydrogenase flavoprotein subunit: MASS_3689, MASS_4459; succinate dehydrogenase iron-sulfur subunit: sdhB (MASS_3690), MASS_4460; succinate dehydrogenase cytochrome b subunit: MASS_3687; succinate dehydrogenase membrane anchor subunit: MASS_3688.
  Ubiquinone + NADH + H+ => Ubiquinol + NAD+. Ubiquinone + NADH + H+ + 4 H+ <=> Ubiquinol + NAD+ + 4 H+ (R11945, EC 7.1.1.2). Catalysed by NADH-quinone oxidoreductase subunit A: MASS_2057; NADH-quinone oxidoreductase subunit B: MASS_2058; NADH-quinone oxidoreductase subunit C: MASS_2059; NADH-quinone oxidoreductase subunit D: MASS_2062; NADH-quinone oxidoreductase subunit E: MASS_2063; NADH-quinone oxidoreductase subunit F: MASS_2064; NADH-quinone oxidoreductase subunit G: MASS_2065; NADH-quinone oxidoreductase subunit H: MASS_2066; NADH-quinone oxidoreductase subunit I: MASS_2067; NADH-quinone oxidoreductase subunit J: MASS_2068; NADH-quinone oxidoreductase subunit K: MASS_2069; NADH-quinone oxidoreductase subunit L: MASS_2070; NADH-quinone oxidoreductase subunit M: MASS_2071; NADH-quinone oxidoreductase subunit N: MASS_2072.

Other genes on the map
  MASS_1124: NADH dehydrogenase [K03885; EC 1.6.5.9]
  MASS_2349: NADH dehydrogenase (NDH) [K03885; EC 1.6.5.9]
  MASS_4234: NADH dehydrogenase [K03885; EC 1.6.5.9]
  MASS_1955: ubiquinol-cytochrome c reductase iron-sulfur subunit [K03890; EC 7.1.1.8]
  MASS_1954: ubiquinol-cytochrome c reductase cytochrome b subunit [K03891; EC 7.1.1.8]
  MASS_2388: ubiquinol-cytochrome c reductase cytochrome b subunit [K03891; EC 7.1.1.8]
  MASS_1956: ubiquinol-cytochrome c reductase cytochrome c subunit [K03889; EC 7.1.1.8]
  MASS_2705: protoheme IX farnesyltransferase [K02257; EC 2.5.1.141]
  MASS_1950: cytochrome-c oxidase [K27109; EC 7.1.1.9]
  MASS_1957: cytochrome c oxidase subunit III [K02276; EC 7.1.1.9]
  MASS_1037: cytochrome c oxidase, subunit I [K02274; EC 7.1.1.9]
  MASS_2575: cytochrome c oxidase subunit I [K02274; EC 7.1.1.9]
  MASS_3330: cytochrome c oxidase polypeptide I [K02274; EC 7.1.1.9]
  MASS_1949: cytochrome c oxidase, subunit II [K02275; EC 7.1.1.9]
  MASS_2701: cytochrome oxidase assembly protein [K02259; EC 1.17.99.9]
  MASS_2587: integral membrane cytochrome D ubiquinol oxidase (subunit I) CydA [K00425; EC 7.1.1.7]
  MASS_2588: cytochrome D ubiquinol oxidase CydB [K00426; EC 7.1.1.7]
  MASS_1443: F0F1 ATP synthase subunit alpha [K02111; EC 7.1.2.2, 7.2.2.1]
  MASS_1445: F0F1 ATP synthase subunit beta [K02112; EC 7.1.2.2, 7.2.2.1]
  MASS_1444: F0F1 ATP synthase subunit gamma [K02115]
  MASS_1442: F0F1 ATP synthase subunit delta [K02109, K02113]
  MASS_1446: F0F1 ATP synthase subunit epsilon [K02114]
  MASS_1439: F0F1 ATP synthase subunit A [K02108]
  MASS_1441: F0F1 ATP synthase subunit B [K02109]
  MASS_1440: F0F1 ATP synthase subunit C [K02110]
  MASS_0486: inorganic pyrophosphatase [K01507; EC 3.6.1.1]
  MASS_3235: polyphosphate kinase [K00937; EC 2.7.4.1]
  MASS_1035: polyphosphate kinase 2 [K22468; EC 2.7.4.34]
  MASS_4133: polyphosphate kinase 2 [K22468; EC 2.7.4.34]

Modules complete in this genome
  NADH:quinone oxidoreductase, prokaryotes (M00144)
  Succinate dehydrogenase, prokaryotes (M00149)
  Cytochrome bc1 complex respiratory unit (M00151)
  Cytochrome c oxidase, prokaryotes (M00155)
  F-type ATPase, prokaryotes and chloroplasts (M00157)
